# Cardiolipin Biosynthesis CL(18:0/16:1(9Z)/18:0/16:1(9Z)) (SMP0078175, PW079191)

Organism: Bos taurus
Category: Metabolite Pathway / Metabolic
Propagated by homology from SMP0027977

## Description
Cardiolipin (CL) is an important component of the inner mitochondrial membrane where it constitutes about 20% of the total lipid composition. It is essential for the optimal function of numerous enzymes that are involved in mitochondrial energy metabolism. (Wikipedia) Cardiolipin biosynthesis occurs mainly in the mitochondria, but there also exists an alternative synthesis route for CDP-diacylglycerol that takes place in the endoplasmic reticulum. This second route may supplement this pathway. All membrane-localized enzymes are coloured dark green in the image. First, dihydroxyacetone phosphate (or glycerone phosphate) from glycolysis is used by the cytosolic enzyme glycerol-3-phosphate dehydrogenase [NAD(+)] to synthesize sn-glycerol 3-phosphate. Second, the mitochondrial outer membrane enzyme glycerol-3-phosphate acyltransferase esterifies an acyl-group to the sn-1 position of sn-glycerol 3-phosphate to form 1-acyl-sn-glycerol 3-phosphate (lysophosphatidic acid or LPA). Third, the enzyme 1-acyl-sn-glycerol-3-phosphate acyltransferase converts LPA into phosphatidic acid (PA or 1,2-diacyl-sn-glycerol 3-phosphate) by esterifying an acyl-group to the sn-2 position of the glycerol backbone. PA is then transferred to the inner mitochondrial membrane to continue cardiolipin synthesis. Fourth, magnesium-dependent phosphatidate cytidylyltransferase catalyzes the conversion of PA into CDP-diacylglycerol. Fifth, CDP-diacylglycerol--glycerol-3-phosphate 3-phosphatidyltransferase synthesizes phosphatidylglycerophosphate (PGP). Sixth, phosphatidylglycerophosphatase and protein-tyrosine phosphatase dephosphorylates PGP to form phosphatidylglycerol (PG). Last, cardiolipin synthase catalyzes the synthesis of cardiolipin by transferring a phosphatidyl group from a second CDP-diacylglycerol to PG. It requires a divalent metal cation cofactor.

## Steps
1. NADH + Dihydroxyacetone phosphate + Hydrogen Ion => NAD + Glycerol 3-phosphate; catalysed by Glycerol-3-phosphate dehydrogenase [NAD(+)], cytoplasmic (GPD1)
2. Stearoyl-CoA + Glycerol 3-phosphate => Coenzyme A + LPA(18:0/0:0); catalysed by Dihydroxyacetone phosphate acyltransferase (GNPAT)
3. LPA(18:0/0:0) + Palmitoleyl-CoA => Coenzyme A + PA(18:0/16:1(9Z)); catalysed by 1-acyl-sn-glycerol-3-phosphate acyltransferase delta (AGPAT4)
4. Transport: PA(18:0/16:1(9Z)) [Mitochondrial Outer Membrane] => PA(18:0/16:1(9Z)) [Mitochondrial Inner Membrane]
5. Cytidine triphosphate + PA(18:0/16:1(9Z)) => Pyrophosphate + CDP-DG(18:0/16:1(9Z)); catalysed by Phosphatidate cytidylyltransferase 2 (CDS2); EC 2.7.7.41
6. CDP-DG(18:0/16:1(9Z)) + Glycerol 3-phosphate => Cytidine monophosphate + PGP(18:0/16:1(9Z)); catalysed by CDP-diacylglycerol--glycerol-3-phosphate 3-phosphatidyltransferase, mitochondrial (PGS1); EC 2.7.8.5
7. Water + PGP(18:0/16:1(9Z)) => PG(18:0/16:1(9Z)) + Phosphate; catalysed by Protein tyrosine phosphatase, mitochondrial 1 (PTPMT1)
8. PG(18:0/16:1(9Z)) + CDP-DG(18:0/16:1(9Z)) => Cytidine monophosphate + CL(18:0/16:1(9Z)/18:0/16:1(9Z)); catalysed by CRLS1 protein (CRLS1)

## Linked pathways
Glycolysis via Dihydroxyacetone phosphate

## Proteins
Glycerol-3-phosphate dehydrogenase [NAD(+)], cytoplasmic (GPD1, Q5EA88); Phosphatidate cytidylyltransferase 2 (CDS2, A0JNC1); Dihydroxyacetone phosphate acyltransferase (GNPAT, A4IF87); CDP-diacylglycerol--glycerol-3-phosphate 3-phosphatidyltransferase, mitochondrial (PGS1, Q2KJ28); CRLS1 protein (CRLS1, A5PJS7); Protein tyrosine phosphatase, mitochondrial 1 (PTPMT1, Q2NKZ7); 1-acyl-sn-glycerol-3-phosphate acyltransferase delta (AGPAT4, Q5E9R2)

## Metabolites
CDP-DG(18:0/16:1(9Z)); CL(18:0/16:1(9Z)/18:0/16:1(9Z)); Coenzyme A; Cytidine monophosphate; Cytidine triphosphate; Dihydroxyacetone phosphate; Glycerol 3-phosphate; Hydrogen Ion; LPA(18:0/0:0); NAD; NADH; PA(18:0/16:1(9Z)); PG(18:0/16:1(9Z)); PGP(18:0/16:1(9Z)); Palmitoleyl-CoA; Phosphate; Pyrophosphate; Stearoyl-CoA; Water

## References
PMID 22409430, PMID 16305752, PMID 19393038